Cardiolipin Biosynthesis CL(22:6(4Z,7Z,10Z,13Z,16Z,19Z)/16:1(9Z)/18:0/18:0) (SMP0237152)

Organism: Homo sapiens
Category: Metabolite Pathway / Metabolic

Summary
Cardiolipin (CL) is an important component of the inner mitochondrial membrane where it constitutes about 20% of the total lipid composition. It is essential for the optimal function of numerous enzymes that are involved in mitochondrial energy metabolism (Wikipedia). Cardiolipin biosynthesis occurs mainly in the mitochondria, but there also exists an alternative synthesis route for CDP-diacylglycerol that takes place in the endoplasmic reticulum. This second route may supplement this pathway. All membrane-localized enzymes are coloured dark green in the image. First, dihydroxyacetone phosphate (or glycerone phosphate) from glycolysis is used by the cytosolic enzyme glycerol-3-phosphate dehydrogenase [NAD(+)] to synthesize sn-glycerol 3-phosphate. Second, the mitochondrial outer membrane enzyme glycerol-3-phosphate acyltransferase esterifies an acyl-group to the sn-1 position of sn-glycerol 3-phosphate to form 1-acyl-sn-glycerol 3-phosphate (lysophosphatidic acid or LPA). Third, the enzyme 1-acyl-sn-glycerol-3-phosphate acyltransferase converts LPA into phosphatidic acid (PA or 1,2-diacyl-sn-glycerol 3-phosphate) by esterifying an acyl-group to the sn-2 position of the glycerol backbone. PA is then transferred to the inner mitochondrial membrane to continue cardiolipin synthesis. Fourth, magnesium-dependent phosphatidate cytidylyltransferase catalyzes the conversion of PA into CDP-diacylglycerol. Fifth, CDP-diacylglycerol--glycerol-3-phosphate 3-phosphatidyltransferase synthesizes phosphatidylglycerophosphate (PGP). Sixth, phosphatidylglycerophosphatase and protein-tyrosine phosphatase dephosphorylates PGP to form phosphatidylglycerol (PG). Last, cardiolipin synthase catalyzes the synthesis of cardiolipin by transferring a phosphatidyl group from a second CDP-diacylglycerol to PG. It requires a divalent metal cation cofactor.

Reactions among these elements
1. Dihydroxyacetone phosphate + NADH => Glycerol 3-phosphate + NAD; catalysed by Glycerol-3-phosphate dehydrogenase [NAD(+)], cytoplasmic (GPD1)
2. Docosahexaenoyl-CoA + Glycerol 3-phosphate => Coenzyme A + LysoPA(22:6(4Z,7Z,10Z,13Z,16Z,19Z)/0:0); catalysed by Glycerol-3-phosphate acyltransferase (GPAM)
3. LysoPA(22:6(4Z,7Z,10Z,13Z,16Z,19Z)/0:0) + Palmitoleyl-CoA => PA(22:6(4Z,7Z,10Z,13Z,16Z,19Z)/16:1(9Z)) + Coenzyme A; catalysed by 1-Acyl-sn-glycerol-3-phosphate acyltransferase epsilon (AGPAT5)
4. Cytidine triphosphate + PA(22:6(4Z,7Z,10Z,13Z,16Z,19Z)/16:1(9Z)) => Pyrophosphate + CDP-DG(22:6(4Z,7Z,10Z,13Z,16Z,19Z)/16:1(9Z)); catalysed by Phosphatidate cytidylyltransferase 2 (CDS2)
5. CDP-DG(22:6(4Z,7Z,10Z,13Z,16Z,19Z)/16:1(9Z)) + Glycerol 3-phosphate => PGP(22:6(4Z,7Z,10Z,13Z,16Z,19Z)/16:1(9Z)) + Cytidine monophosphate; catalysed by CDP-diacylglycerol--glycerol-3-phosphate 3-phosphatidyltransferase, mitochondrial (PGS1)

Proteins
Glycerol-3-phosphate dehydrogenase [NAD(+)], cytoplasmic (GPD1, P21695); 1-Acyl-sn-glycerol-3-phosphate acyltransferase epsilon (AGPAT5, Q9NUQ2); Phosphatidate cytidylyltransferase 2 (CDS2, O95674); CDP-diacylglycerol--glycerol-3-phosphate 3-phosphatidyltransferase, mitochondrial (PGS1, Q32NB8); Phosphatidylglycerophosphatase and protein-tyrosine phosphatase 1 (PTPMT1, Q8WUK0); Cardiolipin synthase (CRLS1, Q9UJA2); Glycerol-3-phosphate acyltransferase

Genes in the diagram
GPAM

Metabolites
CDP-DG(18:0/18:0); CDP-DG(22:6(4Z,7Z,10Z,13Z,16Z,19Z)/16:1(9Z)); Coenzyme A; Cytidine monophosphate; Cytidine triphosphate; Dihydroxyacetone phosphate; Docosahexaenoyl-CoA; Glycerol 3-phosphate; Hydrogen Ion; LysoPA(22:6(4Z,7Z,10Z,13Z,16Z,19Z)/0:0); NAD; NADH; PA(22:6(4Z,7Z,10Z,13Z,16Z,19Z)/16:1(9Z)); Palmitoleyl-CoA; PG(16:0/16:0); PGP(22:6(4Z,7Z,10Z,13Z,16Z,19Z)/16:1(9Z)); Phosphate; Pyrophosphate; Water

References
PMID 16678169, PMID 21173190, PMID 22409430, PMID 16460752, PMID 24549054, PMID 7772607, PMID 14702039, PMID 17974005